META-1 (Salb-GEM), a genome-scale metabolic model of Streptomyces albus J1074: subsystems with one or two reactions (part 4 of 6)

phenazine-1-carboxylate biosynthesis
- chorismate + L-glutamine <-> (2S)-2-amino-4-deoxy-chorismate + L-glutamate in the system. 2-amino-4-deoxychorismate synthase (EC 2.6.1.86), encoded by AGI87000.1 or AGI91084.1. PMID 11562236, 15008629.

sulfolactate degradation III
- L-cysteate + H2O -> ammonium + H+ + pyruvate + sulfite in the system. L-cysteate sulfo-lyase (EC 4.4.1.25), encoded by AGI90718.1.

octaprenyl diphosphate biosynthesis
- 5 isopentenyl diphosphate + (2E,6E)-farnesyl diphosphate -> all-trans-octaprenyl diphosphate + 5 diphosphate in the system. all-trans-octaprenyl-diphosphate synthase;octaprenyl diphosphate synthase (EC 2.5.1.90), encoded by AGI89993.1.

oleandomycin activation/inactivation
- glucosyl-oleandomycin + H2O -> D-Glucose + oleandomycin in the system. glucosyl-oleandomycin glucohydrolase, encoded by AGI90829.1. PMID 1530845.
- UDP-alpha-D-glucose + oleandomycin -> glucosyl-oleandomycin + H+ + UDP in the system. oleandomycin glycosyltransferase, encoded by AGI90720.1. PMID 1530845.

cis-vaccenate biosynthesis
- 3-oxo-cis-vaccenoyl-ACPs + NADPH + H+ -> NADP+ + (R)-3-hydroxy-cis-vacc-11-enoyl-[acp] in the system. 3-oxo-cis-vaccenoyl-[acp] reductase (EC 1.1.1.100), encoded by AGI89920.1.

trimethylamine degradation
- NADPH + oxygen + trimethylamine -> NADP+ + trimethylamine N-oxide + H2O in the system. trimethylamine monooxygenase (EC 1.14.13.148), encoded by AGI87273.1.

uracil degradation III
- 3-oxopropanoate + NADPH + H+ -> 3-hydroxypropanoate + NADP+ in the system. malonic semialdehyde reductase;malonate semialdehyde reductase;3-hydroxypropionate:NADP+ oxidoreductase (EC 1.1.1.298), encoded by AGI86415.1 or AGI89887.1 or AGI90285.1 or AGI90475.1 or AGI92234.1.

citrate degradation
- Citrate-Lyase-Citryl-Form -> CITRATE-LYASE + oxaloacetate + H+ in the system. citryl-CoA lyase;citryl-ACP lyase (EC 4.1.3.34), encoded by AGI91167.1.

superpathway of fatty acid biosynthesis initiation (E. coli)
- acetyl-CoA + Acyl carrier protein <-> Acetyl-ACP + CoA in the system. [acyl-carrier-protein] S-acetyltransferase;acetyl CoA:ACP transacylase;acetyl-CoA:ACP transacylase (EC 2.3.1.86, 2.3.1.85, 2.3.1.38), encoded by AGI86798.1 or AGI90834.1.

fatty acid biosynthesis initiation II
- acetyl-CoA + Acyl carrier protein <-> Acetyl-ACP + CoA in the system. [acyl-carrier-protein] S-acetyltransferase;acetyl CoA:ACP transacylase;acetyl-CoA:ACP transacylase (EC 2.3.1.86, 2.3.1.85, 2.3.1.38), encoded by AGI86798.1 or AGI90834.1.

sulfite oxidation I
- 2 Cytochromes-C-Oxidized + sulfite + H2O -> 2 A-REDUCED-TORY-PROTEIN + 2 H+ + sulfate in the system. sulfite dehydrogenase (EC 1.8.2.1), encoded by AGI91522.1.

lincomycin biosynthesis
- N-demethyllincomycin + S-Adenosyl-L-methionine -> S-adenosyl-L-homocysteine + lincomycin A + H+ in the system. N-demethyllincomycin methyltransferase, encoded by AGI87265.1. PMID 19159920.

isopropylamine degradation
- ATP + L-glutamate + isopropylamine -> ADP + gamma-glutamyl-isopropylamide + H+ + phosphate in the system. gamma-glutamylisopropylamide synthetase, encoded by AGI91535.1.
- gamma-glutamyl-isopropylamide + NADH-P-OR-NOP + oxygen + H+ -> N-(gamma-L-glutamyl)-L-alaninol + NAD(P)+ + H2O in the system. gamma-glutamyl-isopropylamide hydroxylase, encoded by AGI88059.1.

aminopropanol phosphate biosynthesis I
- L-threonine 3-O-phosphate + H+ -> CO2 + (R)-1-amino-2-propanol O-2-phosphate in the system. L-threonine-O-3-phosphate decarboxylase;threonine-phosphate decarboxylase (EC 4.1.1.81), encoded by AGI91288.1.

phenolphthiocerol biosynthesis
- 19-4-hydroxyphenyl-nonadecanoyl-PpsAE + 2 (S)-methylmalonyl-CoA + 3 malonyl-CoA + 5 NADPH + 10 H+ -> C37-phenolcarboxyphthiodiolenone-PpsAE + 5 CO2 + 5 CoA + 5 NADP+ + 2 H2O in the system. C37-phenolphthiodiolenone synthase, encoded by AGI86609.1 or AGI89404.1.
- 17-4-hydroxyphenylheptadecanoyl-PpsAE + 2 (S)-methylmalonyl-CoA + 3 malonyl-CoA + 5 NADPH + 10 H+ -> 5 CO2 + 5 CoA + 5 NADP+ + 2 H2O + O-(S-C35-(phenol)carboxyphthiodiolenoneylpantetheine-4'-phosphoryl)-L-serine residue in the system. C35-phenolphthiodiolenone synthase, encoded by AGI86609.1 or AGI89404.1.

erythromycin D biosynthesis
- dTDP-D-desosamine + 3-alpha-mycarosylerythronolide B -> erythromycin D + H+ + dTDP in the system. 3-L-mycarosyl erythronolide B desosaminyltransferase (EC 2.4.1.278), encoded by AGI87003.1.

plastoquinol-9 biosynthesis I
- oxygen + 3-(4-hydroxyphenyl)pyruvate -> CO2 + homogentisate in the system. 4-hydroxyphenylpyruvate dioxygenase (EC 1.13.11.27), encoded by AGI88183.1.

vitamin E biosynthesis (tocopherols)
- oxygen + 3-(4-hydroxyphenyl)pyruvate -> CO2 + homogentisate in the system. 4-hydroxyphenylpyruvate dioxygenase (EC 1.13.11.27), encoded by AGI88183.1.

5-hexynoate biosynthesis
- Hexanoyl-ACP + oxygen + 2 H+ + 2 Reduced-ferredoxins -> 5-hexenoyl-ACPs + 2 Oxidized-ferredoxins + 2 H2O in the system. hexanoyl-[acp] 5-desaturase (EC 1.14.19.40), encoded by AGI88446.1.
- 5-hexenoyl-ACPs + oxygen + 2 H+ + 2 Reduced-ferredoxins -> 5-hexynoyl-ACPs + 2 Oxidized-ferredoxins + 2 H2O in the system. 5-hexenoyl-[acp] acetylenase (EC 1.14.19.40), encoded by AGI88446.1.

NADH repair
- (R)-NADHX -> (S)-NADHX in the system. NADHX epimerase (EC 5.1.99.6), encoded by AGI90108.1. PMID 21994945.

androstenedione degradation
- ATP + CoA + 3-[(3aS,4S,7aS)-7a-methyl-1,5-dioxo-octahydro-1H-inden-4-yl]propanoate -> AMP + 3-[(3aS,4S,7aS)-7a-methyl-1,5-dioxo-octahydro-1H-inden-4-yl]propanoyl-CoA + diphosphate in the system. 3-[(3aS,4S,7aS)-7a-methyl-1,5-dioxo-octahydro-1H-inden-4-yl]propanoyl:CoA ligase;acyl-CoA synthetase (EC 6.2.1.41), encoded by AGI86915.1 or AGI87045.1 or AGI92191.1.

2,4-dinitrotoluene degradation
- 2,4-dihydroxy-5-methyl-6-oxohexa-2,4-dienoate -> 4-hydroxy-2-keto-5-methyl-6-oxo-3-hexenoate + H+ in the system. 2,4-dihydroxy-5-methyl-6-oxohexa-2,4-dienoate isomerase, encoded by AGI87655.1.
- 4-hydroxy-2-keto-5-methyl-6-oxo-3-hexenoate + H2O -> 3-Oxo-2-methylpropanoate + pyruvate in the system. 4-hydroxy-2-keto-5-methyl-6-oxo-3-hexenoate hydrolase, encoded by AGI87655.1.

procollagen hydroxylation and glycosylation
- a [procollagen]-(5R)-5-O-[alpha-D-glucosyl-(1rarr2)-beta-D-galactosyl]-5-hydroxy-L-lysine + H2O -> D-Glucose + (5R)-5-O-(beta-D-galactosyl)-5-hydroxy-L-lysine residue in the system. protein-glucosylgalactosylhydroxylysine glucosidase (EC 3.2.1.107), encoded by AGI88098.1.
- 2-oxoglutarate + oxygen + Procollagen L-proline -> CO2 + Procollagen trans-3-hydroxy-L-proline + succinate in the system. prolyl 3-hydroxylase (EC 1.14.11.7), encoded by AGI89007.1 or AGI89374.1.

ammonia oxidation IV (autotrophic ammonia oxidizers)
- 2 Cytochromes-C-Oxidized + UQH2 <-> 2 A-REDUCED-TORY-PROTEIN + 2 H+ + UQ in the system. ubiquinol-cytochrome C oxidoreductase;ubiquinolmdashcytochrome-c reductase;ubiquinol-cytochrome c oxidoreductase, encoded by AGI87524.1.

ophiobolin F biosynthesis
- isopentenyl diphosphate + geranylgeranyl diphosphate -> geranylfarnesyl diphosphate + diphosphate in the system. geranylfarnesyl diphosphate synthase;geranylgeranyl diphosphate prenyltransferase (EC 2.5.1.81), encoded by AGI91989.1.

phthiocerol biosynthesis
- Behenoyl-ACPs + 2 (S)-methylmalonyl-CoA + 3 malonyl-CoA + 5 NADPH + 10 H+ -> C34-carboxyphthiodiolenone-PpsAE + 5 CO2 + 5 CoA + 5 NADP+ + 2 H2O in the system. C33-phthiodiolenone synthase, encoded by AGI86609.1 or AGI89404.1.

cholesterol degradation to androstenedione II (cholesterol dehydrogenase)
- an oxidized electron carrier + 3-oxochol-4-en-24-oyl-CoA -> 3-oxochol-4,22-dien-24-oyl-CoA + A(H2) in the system. 3-oxochol-4-en-24-oyl-CoA dehydrogenase, encoded by AGI92122.1 or AGI92123.1. PMID 19843168.
- (25S)-3-oxocholest-4-en-26-oyl-CoA <-> (25R)-3-oxocholest-4-en-26-oyl-CoA in the system. (25S)-3-oxocholest-4-en-26-oyl-CoA racemase (EC 5.1.99.4), encoded by AGI86706.1.

cholesterol degradation to androstenedione I (cholesterol oxidase)
- an oxidized electron carrier + 3-oxochol-4-en-24-oyl-CoA -> 3-oxochol-4,22-dien-24-oyl-CoA + A(H2) in the system. 3-oxochol-4-en-24-oyl-CoA dehydrogenase, encoded by AGI92122.1 or AGI92123.1. PMID 19843168.

sitosterol degradation to androstenedione
- an oxidized electron carrier + 3-oxochol-4-en-24-oyl-CoA -> 3-oxochol-4,22-dien-24-oyl-CoA + A(H2) in the system. 3-oxochol-4-en-24-oyl-CoA dehydrogenase, encoded by AGI92122.1 or AGI92123.1. PMID 19843168.

L-ascorbate biosynthesis III
- an oxidized electron carrier + L-sorbosone 1,4-lactone -> L-ascorbate + A(H2) + H+ in the system. L-sorbosone dehydrogenase, encoded by AGI87714.1.

succinate fermentation to butanoate
- butanoyl-CoA + ETF-Oxidized + H+ <-> crotonyl-CoA + ETF-Reduced in the system. butyryl-CoA dehydrogenase;butanoyl-CoA dehydrogenase (EC 1.3.8.1), encoded by AGI86626.1 or AGI86980.1 or AGI88329.1. PMID 13130521, 13319294, 13130522, 7601336.

neopentalenoketolactone and pentalenate biosynthesis
- 1-deoxy-11beta-hydroxypentalenate + NAD+ -> 1-deoxy-11-oxopentalenate + NADH + H+ in the system. 11beta-hydroxy-1-deoxypentalante dehydrogenase (EC 1.1.1.340), encoded by AGI91447.1.

pentalenolactone biosynthesis
- 1-deoxy-11beta-hydroxypentalenate + NAD+ -> 1-deoxy-11-oxopentalenate + NADH + H+ in the system. 11beta-hydroxy-1-deoxypentalante dehydrogenase (EC 1.1.1.340), encoded by AGI91447.1.
- 1-deoxy-11-oxopentalenate + NADPH + oxygen + H+ -> pentalenolactone D + NADP+ + H2O in the system. 1-deoxy-11-oxopentalenate oxygenase (EC 1.14.13.170), encoded by AGI88332.1.

chitin degradation II (Vibrio)
- N,N',N''-triacetylchitotriose + H2O -> Chitobiose + N-Acetyl-D-glucosamine in the system. beta-N-acetylglucosaminidase (EC 3.2.1.52), encoded by AGI88218.1. PMID 8969205, 17933912.

biotin-carboxyl carrier protein assembly
- acetyl-CoA + a [BCCP dimer]-N6-carboxybiotinyl-L-lysine -> malonyl-CoA + a [BCCP dimer]-N6-biotinyl-L-lysine in the system. acetyl-CoA carboxyltransferase;acetyl-CoA carboxylase;acetyl-CoA carboxytransferase;acetyl/propionyl-coa carboxylase alpha chain;Biotin carboxylase;acetyl CoA carboxytransferase (EC 2.1.3.15), encoded by AGI87667.1 or AGI89017.1.
- ATP + hydrogencarbonate + a [BCCP dimer]-N6-biotinyl-L-lysine -> ADP + H+ + phosphate + a [BCCP dimer]-N6-carboxybiotinyl-L-lysine in the system. biotin carboxylase;Biotin carboxylase (EC 6.3.4.14), encoded by AGI87667.1.

palmitoleate biosynthesis II (plants and bacteria)
- oxygen + 2 H+ + Palmitoyl-ACP + 2 Reduced-ferredoxins -> 2 Oxidized-ferredoxins + O-(S-9Z-hexadecenoylpantetheine-4'-phosphoryl)-L-serine residue + 2 H2O in the system. palmitoyl-[acyl-carrier-protein] 9-desaturase;stearoyl-[acp] 9-desaturase (EC 1.14.19.2), encoded by AGI86719.1.

methylthiopropanoate degradation I (cleavage)
- ATP + CoA + 3-(methylsulfanyl)propanoate -> AMP + 3-(methylsulfanyl)propanoyl-CoA + diphosphate in the system. 3-methylmercaptopropionyl-CoA ligase (EC 6.2.1.44), encoded by AGI89250.1. PMID 21562561.

4-oxopentanoate degradation
- CoA + 3-oxopentanoyl-CoA -> acetyl-CoA + propanoyl-CoA in the system. 3-oxopantanoyl-CoA thiolase;beta-ketovaleryl-CoA thiolase (EC 2.3.1.9), encoded by AGI86621.1. PMID 21707101.

L-tryptophan degradation to 2-amino-3-carboxymuconate semialdehyde
- oxygen + L-tryptophan -> N-Formyl-L-kynurenine in the system. tryptophan dioxygenase;tryptophan 2,3-dioxygenase;L-tryptophan 2,3-dioxygenase (EC 1.13.11.11, 1.13.11.52), encoded by AGI89543.1 or AGI92183.1.

3-hydroxy-4-methyl-anthranilate biosynthesis II
- oxygen + L-tryptophan -> N-Formyl-L-kynurenine in the system. tryptophan dioxygenase;tryptophan 2,3-dioxygenase;L-tryptophan 2,3-dioxygenase (EC 1.13.11.11, 1.13.11.52), encoded by AGI89543.1 or AGI92183.1.

3-hydroxy-4-methyl-anthranilate biosynthesis I
- oxygen + L-tryptophan -> N-Formyl-L-kynurenine in the system. tryptophan dioxygenase;tryptophan 2,3-dioxygenase;L-tryptophan 2,3-dioxygenase (EC 1.13.11.11, 1.13.11.52), encoded by AGI89543.1 or AGI92183.1.

fatty acid beta-oxidation V (unsaturated, odd number, di-isomerase-dependent)
- oxygen + a (5Z)-alkan-5-enoyl-CoA -> hydrogen peroxide + a (2E,5Z)-alka-2,5-dienoyl-CoA in the system. acyl-CoA oxidase;fatty-acyl coenzyme A oxidase (EC 1.3.3.6), encoded by AGI88711.1 or AGI90893.1.

nitrate reduction II (assimilatory)
- nitrite + 8 H+ + 6 Reduced-ferredoxins -> ammonium + 6 Oxidized-ferredoxins + 2 H2O in the system. ferredoxin--nitrite reductase (EC 1.7.7.1), encoded by AGI87112.1.

(5Z)-dodecenoate biosynthesis II
- Cis-delta-3-decenoyl-ACPs + Malonyl-acyl-carrierprotein- + H+ -> Acyl carrier protein + CO2 + O-[S-3-oxo-(5Z-dodecenoylpantetheine)-4'-phosphoryl]-L-serine residue in the system. (5Z)-3-oxo-dodec-5-enoyl-[acp] synthase;beta-keto-cis-Delta5-dodecenoyl-[acp] synthase (EC 2.3.1.179, 2.3.1.41), encoded by AGI90832.1. PMID 11566998.
- NADPH + H+ + O-[S-3-oxo-(5Z-dodecenoylpantetheine)-4'-phosphoryl]-L-serine residue -> NADP+ + O-[S-(3R)-hydroxy-(5Z)-dodecenoylpantetheine-4'-phosphoryl]-L-serine residue in the system. 3-oxo-cis-Delta5-dodecenoyl-[acp] reductase (EC 1.1.1.100), encoded by AGI89920.1.

(5Z)-dodecenoate biosynthesis I
- Cis-delta-3-decenoyl-ACPs + Malonyl-acyl-carrierprotein- + H+ -> Acyl carrier protein + CO2 + O-[S-3-oxo-(5Z-dodecenoylpantetheine)-4'-phosphoryl]-L-serine residue in the system. (5Z)-3-oxo-dodec-5-enoyl-[acp] synthase;beta-keto-cis-Delta5-dodecenoyl-[acp] synthase (EC 2.3.1.179, 2.3.1.41), encoded by AGI90832.1. PMID 11566998.
- NADPH + H+ + O-[S-3-oxo-(5Z-dodecenoylpantetheine)-4'-phosphoryl]-L-serine residue -> NADP+ + O-[S-(3R)-hydroxy-(5Z)-dodecenoylpantetheine-4'-phosphoryl]-L-serine residue in the system. 3-oxo-cis-Delta5-dodecenoyl-[acp] reductase (EC 1.1.1.100), encoded by AGI89920.1.

saframycin A biosynthesis
- ATP + glycine + ACP -> AMP + diphosphate + a glycyl-[SfmB glycyl-carrier-protein] in the system. glycine:[peptidyl-carrier protein] glycine transferase, encoded by AGI88896.1.
- Acyl-[acyl-carrier protein] + L-alanyl-SfmA + a glycyl-[SfmB glycyl-carrier-protein] -> Acyl-alanylglycinyl-SfmB + 2 ACP + 2 H+ in the system. acyl-L-alanyl-[peptidyl-carrier protein]:glycyl-[peptidyl-carrier protein] acyl-L-alanine transferase, encoded by AGI88896.1.

mupirocin biosynthesis
- Acyl carrier protein + malonyl-CoA -> CoA + Malonyl-acyl-carrierprotein- in the system. malonyl CoA-acyl carrier protein transacylase;[acyl-carrier-protein] S-malonyltransferase;[acp] S-malonyltransferase;malonyl-CoA:ACP transacylase;[acyl-carrier protein] S-malonyltransferase;malonyl CoA-acyl carrier protein transacylase, mitochondrial;malonyl-CoA:[acyl-carrier protein] S-malonyltransferase (EC 2.3.1.86, 2.3.1.85, 2.3.1.39), encoded by AGI90835.1.

octanoyl-[acyl-carrier protein] biosynthesis (mitochondria, yeast)
- Acyl carrier protein + malonyl-CoA -> CoA + Malonyl-acyl-carrierprotein- in the system. malonyl CoA-acyl carrier protein transacylase;[acyl-carrier-protein] S-malonyltransferase;[acp] S-malonyltransferase;malonyl-CoA:ACP transacylase;[acyl-carrier protein] S-malonyltransferase;malonyl CoA-acyl carrier protein transacylase, mitochondrial;malonyl-CoA:[acyl-carrier protein] S-malonyltransferase (EC 2.3.1.86, 2.3.1.85, 2.3.1.39), encoded by AGI90835.1.
- Acetoacetyl-ACP + NADPH + H+ -> Beta-3-hydroxybutyryl-ACPs + NADP+ in the system. acetoacetyl-[acp] reductase;acetoacyl-[acp] reductase;acetoacetyl-[acyl-carrier-protein]:NADPH+ oxidoreductase;acetoacetyl-[acyl-carrier protein] reductase;3-oxoacyl-[acyl-carrier-protein] reductase (EC 2.3.1.86, 2.3.1.85, 1.1.1.100), encoded by AGI89920.1.

fatty acid biosynthesis (plant mitochondria)
- Acyl carrier protein + malonyl-CoA -> CoA + Malonyl-acyl-carrierprotein- in the system. malonyl CoA-acyl carrier protein transacylase;[acyl-carrier-protein] S-malonyltransferase;[acp] S-malonyltransferase;malonyl-CoA:ACP transacylase;[acyl-carrier protein] S-malonyltransferase;malonyl CoA-acyl carrier protein transacylase, mitochondrial;malonyl-CoA:[acyl-carrier protein] S-malonyltransferase (EC 2.3.1.86, 2.3.1.85, 2.3.1.39), encoded by AGI90835.1.

palmitate biosynthesis II (bacteria and plants)
- Acetoacetyl-ACP + NADPH + H+ -> Beta-3-hydroxybutyryl-ACPs + NADP+ in the system. acetoacetyl-[acp] reductase;acetoacyl-[acp] reductase;acetoacetyl-[acyl-carrier-protein]:NADPH+ oxidoreductase;acetoacetyl-[acyl-carrier protein] reductase;3-oxoacyl-[acyl-carrier-protein] reductase (EC 2.3.1.86, 2.3.1.85, 1.1.1.100), encoded by AGI89920.1.

palmitate biosynthesis I (animals and fungi)
- Acetoacetyl-ACP + NADPH + H+ -> Beta-3-hydroxybutyryl-ACPs + NADP+ in the system. acetoacetyl-[acp] reductase;acetoacyl-[acp] reductase;acetoacetyl-[acyl-carrier-protein]:NADPH+ oxidoreductase;acetoacetyl-[acyl-carrier protein] reductase;3-oxoacyl-[acyl-carrier-protein] reductase (EC 2.3.1.86, 2.3.1.85, 1.1.1.100), encoded by AGI89920.1.

alkane biosynthesis I
- Acyl carrier protein + ATP + Long-Chain-Fatty-Acids -> AMP + Long-Chain-Acyl-ACPs + diphosphate in the system. long-chain-fatty-acidmdash[acyl-carrier-protein] ligase (EC 6.2.1.20), encoded by AGI90703.1.

superpathway of photosynthetic hydrogen production
- NADH-P-OR-NOP + Plastoquinone A + H+ <-> NAD(P)+ + Plastoquinol-9 in the system. NAD(P)H: plastoquinone dehydrogenase (EC 1.6.5.2), encoded by AGI89167.1.

traumatin and (Z)-3-hexen-1-yl acetate biosynthesis
- NADPH + H+ + (E)-2-hexenal -> NADP+ + (E)-2-hexenol in the system. trans-2-hexenal reducatase;trans-2-hexenal reductase;trans-hexenal reductase (EC 1.1.1.2), encoded by AGI90787.1. PMID 21169366.

betalamic acid biosynthesis
- L-dopa + oxygen -> 4,5-seco-dopa + H+ in the system. 4,5-DOPA-dioxygenase;4,5-DOPA dioxygenase extradiol (EC 1.13.11.29), encoded by AGI88519.1.

4,4'-diapolycopenedioate biosynthesis
- all-trans-4,4'-diapolycopene + 4 A(H2) + 4 oxygen -> 4 an oxidized electron carrier + 4,4'-diapolycopen-4,4'-dial + 6 H2O in the system. diapolycopene oxygenase (EC 1.14.99.44), encoded by AGI91099.1.

icosapentaenoate biosynthesis I (lower eukaryotes)
- (9Z,12Z,15Z)-octadecatrienoyl-containing glycerolipid + 2 FERROCYTOCHROME-B5 + oxygen + 2 H+ -> (6Z,9Z,12Z,15Z)-octadecatetraenoyl-containing glycerolipid + 2 Cytochromes-B-Oxidized + 2 H2O in the system. alpha-linolenoyl-lipid 6-desaturase (EC 1.14.19.47), encoded by AGI86595.1.

dicranin biosynthesis
- (9Z,12Z,15Z)-octadecatrienoyl-containing glycerolipid + 2 FERROCYTOCHROME-B5 + oxygen + 2 H+ -> (6Z,9Z,12Z,15Z)-octadecatetraenoyl-containing glycerolipid + 2 Cytochromes-B-Oxidized + 2 H2O in the system. alpha-linolenoyl-lipid 6-desaturase (EC 1.14.19.47), encoded by AGI86595.1.
- 2 FERROCYTOCHROME-B5 + (9Z,12Z)-octadeca-9,12-dienoyl-containing glycerolipid + oxygen + 2 H+ -> 2 Cytochromes-B-Oxidized + (6Z,9Z,12Z)-octadecatrienoyl-containing glycerolipid + 2 H2O in the system. linoleoyl-lipid 6-desaturase (EC 1.14.19.47), encoded by AGI86595.1.

glycine biosynthesis II
- glycine + PROTEIN-LIPOYLLYSINE + H+ <-> AMINOMETHYLDIHYDROLIPOYL-GCVH + CO2 in the system. glycine decarboxylase;glycine dehydrogenase (EC 1.4.4.2), encoded by AGI91772.1.

L-ascorbate biosynthesis II (L-gulose pathway)
- 2 Cytochromes-C-Oxidized + L-gulono-1,4-lactone -> L-ascorbate + 2 A-REDUCED-TORY-PROTEIN + 3 H+ in the system. L-gulono-1,4-lactone dehydrogenase, encoded by AGI87414.1. PMID 12954627.

heptadecane biosynthesis
- Acyl carrier protein + ATP + stearate -> AMP + diphosphate + Stearoyl-[acyl-carrier protein] in the system. stearatemdash[acyl-carrier-protein] ligase (EC 6.2.1.20), encoded by AGI90703.1. PMID 794875.

8-amino-7-oxononanoate biosynthesis I
- 3-Ketoglutaryl-ACP-methyl-ester + NADPH + H+ -> 3-Hydroxyglutaryl-ACP-methyl-ester + NADP+ in the system. 3-oxo-glutaryl-[acp] methyl ester reductase (EC 1.1.1.100), encoded by AGI89920.1.
- 3-Ketopimeloyl-ACP-methyl-esters + NADPH + H+ -> 3-hydroxypimeloyl-ACP-methyl-esters + NADP+ in the system. 3-oxo-pimeloyl-[acp] methyl ester reductase (EC 1.1.1.100), encoded by AGI89920.1.

echinomycin and triostin A biosynthesis
- ACP + quinoxaline-2-carboxyl adenylate -> AMP + H+ + QXC-ACP in the system. acyl-carrier protein, encoded by AGI90833.1.

hydrogen production VI
- H2 + 2 Oxidized-ferredoxins <-> 2 H+ + 2 Reduced-ferredoxins in the system. Fe hydrogenase;Ech hydrogenase (EC 1.12.7.2), encoded by AGI89972.1 or AGI89976.1 or AGI90019.1.

hydrogen production VIII
- H2 + 2 Oxidized-ferredoxins <-> 2 H+ + 2 Reduced-ferredoxins in the system. Fe hydrogenase;Ech hydrogenase (EC 1.12.7.2), encoded by AGI89972.1 or AGI89976.1 or AGI90019.1.

L-glutamate degradation VII (to butanoate)
- H2 + 2 Oxidized-ferredoxins <-> 2 H+ + 2 Reduced-ferredoxins in the system. Fe hydrogenase;Ech hydrogenase (EC 1.12.7.2), encoded by AGI89972.1 or AGI89976.1 or AGI90019.1.

hydrogen production III
- H2 + 2 Oxidized-ferredoxins <-> 2 H+ + 2 Reduced-ferredoxins in the system. Fe hydrogenase;Ech hydrogenase (EC 1.12.7.2), encoded by AGI89972.1 or AGI89976.1 or AGI90019.1.

mannosylglucosylglycerate biosynthesis I
- UDP-alpha-D-glucose + 3-phospho-D-glycerate -> 2-O-(alpha-D-glucopyranosyl)-3-phospho-D-glycerate + H+ + UDP in the system. glucosyl-3-phosphoglycerate synthase (EC 2.4.1.266), encoded by AGI88769.1. PMID 20061481, 18221489, 6428406.

jadomycin biosynthesis
- 3,5,7,9,11,13,15,17,19-nonaoxoicosanoate + 3 NADPH + oxygen + 4 H+ -> CO2 + UWM6 + 3 NADP+ + 5 H2O in the system. UWM6 synthase, encoded by AGI90136.1.

methanofuran biosynthesis
- (5-formylfuran-3-yl)methyl phosphate + L-alanine -> [5-(aminomethyl)furan-3-yl]methyl phosphate + pyruvate in the system. 2-furaldehyde phosphate aminotransferase (EC 2.6.1.108), encoded by AGI90039.1.

coenzyme B/coenzyme M regeneration I (methanophenazine-dependent)
- methanophenazine + Reduced-Factor-F420 -> dihydromethanophenazine + Oxidized-Factor-F420 in the system. F420H2:methanophenazine dehydrogenase (EC 1.5.98.3), encoded by AGI89809.1.
- CoB-CoM heterodisulfide + dihydromethanophenazine -> coenzyme B + methanophenazine + coenzyme M in the system. CoB-CoM heterodisulfide reductase (EC 1.8.98.1), encoded by AGI89465.1.

protocatechuate degradation II (ortho-cleavage pathway)
- (4,5-dihydro-5-oxofuran-2-yl)-acetate + H2O -> 3-oxoadipate + H+ in the system. beta-ketoadipate enol-lactone hydrolase (EC 3.1.1.24), encoded by AGI86910.1.

catechol degradation to beta-ketoadipate
- (4,5-dihydro-5-oxofuran-2-yl)-acetate + H2O -> 3-oxoadipate + H+ in the system. beta-ketoadipate enol-lactone hydrolase (EC 3.1.1.24), encoded by AGI86910.1.

ubiquinol-8 biosynthesis (prokaryotic)
- 3-octaprenyl-4-hydroxybenzoate + H+ -> 2-octaprenylphenol + CO2 in the system. 3-octaprenyl-4-hydroxybenzoate decarboxylase (EC 4.1.1.98), encoded by AGI89903.1.
- 2-methoxy-6-all trans-octaprenyl-1,4-benzoquinol + S-Adenosyl-L-methionine -> S-adenosyl-L-homocysteine + 6-methoxy-3-methyl-2-all-trans-octaprenyl-1,4-benzoquinol + H+ in the system. 2-octaprenyl-6-methoxy-1,4-benzoquinone methylase (EC 2.1.1.201), encoded by AGI89965.1.

oleate biosynthesis I (plants)
- oxygen + 2 H+ + 2 Reduced-ferredoxins + Stearoyl-[acyl-carrier protein] -> O-(S-(9Z)-octadecenoylpantetheine-4'-phosphoryl)-L-serine residue + 2 Oxidized-ferredoxins + 2 H2O in the system. stearoyl-[acyl-carrier-protein] 9-desaturase;palmytoyl-[acp] 9-desaturase (EC 1.14.19.2), encoded by AGI86719.1.

factor 420 polyglutamylation
- oxidized coenzyme F420-0 + L-glutamate + GTP -> oxidized coenzyme F420-1 + GDP + H+ + phosphate in the system. F420-0-glutamyl ligase (EC 6.3.2.31), encoded by AGI88302.1. PMID 12911320, 17669425.
- oxidized coenzyme F420-1 + L-glutamate + GTP -> GDP + oxidized coenzyme F420-2 + H+ + phosphate in the system. F420-1:gamma-glutamyl ligase (EC 6.3.2.34), encoded by AGI88302.1. PMID 12911320, 17669425.

m-cresol degradation
- 3-hydroxybenzoate + NADH + oxygen + H+ -> gentisate + NAD+ + H2O in the system. 3-hydroxybenzoate 6-hydroxylase (EC 1.14.13.24), encoded by AGI87001.1.

3-chlorobenzoate degradation III (via gentisate)
- 3-hydroxybenzoate + NADH + oxygen + H+ -> gentisate + NAD+ + H2O in the system. 3-hydroxybenzoate 6-hydroxylase (EC 1.14.13.24), encoded by AGI87001.1.

thioredoxin pathway
- NADPH + Ox-Thioredoxin + H+ -> NADP+ + Red-Thioredoxin in the system. thioredoxin reductase (EC 1.8.1.9), encoded by AGI89341.1.

3-dehydroquinate biosynthesis I
- 3-deoxy-D-arabino-heptulosonate 7-phosphate -> 3-dehydroquinate + phosphate in the system. 3-dehydroquinate synthase (EC 4.2.3.4), encoded by AGI91666.1.

gallate biosynthesis
- 3-dehydroquinate <-> 3-dehydroshikimate + H2O in the system. 3-dehydroquinate dehydratase (EC 4.2.1.10), encoded by AGI91230.1.

quinate degradation II
- 3-dehydroquinate <-> 3-dehydroshikimate + H2O in the system. 3-dehydroquinate dehydratase (EC 4.2.1.10), encoded by AGI91230.1.

quinate degradation I
- 3-dehydroquinate <-> 3-dehydroshikimate + H2O in the system. 3-dehydroquinate dehydratase (EC 4.2.1.10), encoded by AGI91230.1.

cyanide detoxification I
- L-asparagine <-> 3-cyano-L-alanine + H+ + H2O in the system. beta-cyano-L-alanine hydratase (EC 4.2.1.65), encoded by AGI87761.1.
- 3-cyano-L-alanine + H+ + 2 H2O -> ammonium + L-aspartate in the system. beta-cyano-L-alanine nitrilase (EC 3.5.5.4), encoded by AGI87761.1.

D-xylose degradation III
- 2,5-dioxopentanoate + NADP+ + H2O -> 2-oxoglutarate + NADPH + 2 H+ in the system. alpha-ketoglutaric semialdehyde dehydrogenase;2,5-dioxovalerate dehydrogenase;alpha-ketoglutarate semialdehyde dehydrogenase;2,5-dioxopentanoate dehydrogenase (EC 1.2.1.26), encoded by AGI91275.1.

D-xylose degradation V
- 2,5-dioxopentanoate + NADP+ + H2O -> 2-oxoglutarate + NADPH + 2 H+ in the system. alpha-ketoglutaric semialdehyde dehydrogenase;2,5-dioxovalerate dehydrogenase;alpha-ketoglutarate semialdehyde dehydrogenase;2,5-dioxopentanoate dehydrogenase (EC 1.2.1.26), encoded by AGI91275.1.

D-galactarate degradation II
- 2,5-dioxopentanoate + NADP+ + H2O -> 2-oxoglutarate + NADPH + 2 H+ in the system. alpha-ketoglutaric semialdehyde dehydrogenase;2,5-dioxovalerate dehydrogenase;alpha-ketoglutarate semialdehyde dehydrogenase;2,5-dioxopentanoate dehydrogenase (EC 1.2.1.26), encoded by AGI91275.1.

D-glucarate degradation II
- 2,5-dioxopentanoate + NADP+ + H2O -> 2-oxoglutarate + NADPH + 2 H+ in the system. alpha-ketoglutaric semialdehyde dehydrogenase;2,5-dioxovalerate dehydrogenase;alpha-ketoglutarate semialdehyde dehydrogenase;2,5-dioxopentanoate dehydrogenase (EC 1.2.1.26), encoded by AGI91275.1.

D-glucuronate degradation II
- 2,5-dioxopentanoate + NADP+ + H2O -> 2-oxoglutarate + NADPH + 2 H+ in the system. alpha-ketoglutaric semialdehyde dehydrogenase;2,5-dioxovalerate dehydrogenase;alpha-ketoglutarate semialdehyde dehydrogenase;2,5-dioxopentanoate dehydrogenase (EC 1.2.1.26), encoded by AGI91275.1.

D-galacturonate degradation II
- 2,5-dioxopentanoate + NADP+ + H2O -> 2-oxoglutarate + NADPH + 2 H+ in the system. alpha-ketoglutaric semialdehyde dehydrogenase;2,5-dioxovalerate dehydrogenase;alpha-ketoglutarate semialdehyde dehydrogenase;2,5-dioxopentanoate dehydrogenase (EC 1.2.1.26), encoded by AGI91275.1.

D-arabinose degradation III
- 2,5-dioxopentanoate + NADP+ + H2O -> 2-oxoglutarate + NADPH + 2 H+ in the system. alpha-ketoglutaric semialdehyde dehydrogenase;2,5-dioxovalerate dehydrogenase;alpha-ketoglutarate semialdehyde dehydrogenase;2,5-dioxopentanoate dehydrogenase (EC 1.2.1.26), encoded by AGI91275.1.

trans-4-hydroxy-L-proline degradation II
- 2,5-dioxopentanoate + NADP+ + H2O -> 2-oxoglutarate + NADPH + 2 H+ in the system. alpha-ketoglutaric semialdehyde dehydrogenase;2,5-dioxovalerate dehydrogenase;alpha-ketoglutarate semialdehyde dehydrogenase;2,5-dioxopentanoate dehydrogenase (EC 1.2.1.26), encoded by AGI91275.1.
- cis-4-hydroxy-D-proline + A(H2) + oxygen -> an oxidized electron carrier + 1-pyrroline-4-hydroxy-2-carboxylate + H+ + 2 H2O in the system. D-hydroxyproline dehydrogenase;cis-4-hydroxy-D-proline dehydrogenase, encoded by AGI91093.1.

phosalacine biosynthesis
- AcDMPT-PhsA + L-Alanyl-PhsB -> AcDMPT-L-Alanyl-PhsB + H+ + ACP in the system. N-acetyldemethylphosphinothricinyl-transferase;N-acetyl demethylphosphinothricinyl-transferase, encoded by AGI86423.1 or AGI92226.1.
- phosphonoformaldehyde + NADP+ + H2O -> phosphonoformate + NADPH + H+ in the system. phosphonoformaldehyde dehydrogenase, encoded by AGI87560.1. PMID 19516340.

phosphinothricin tripeptide biosynthesis
- AcDMPT-PhsA + L-Alanyl-PhsB -> AcDMPT-L-Alanyl-PhsB + H+ + ACP in the system. N-acetyldemethylphosphinothricinyl-transferase;N-acetyl demethylphosphinothricinyl-transferase, encoded by AGI86423.1 or AGI92226.1.
- phosphonoformaldehyde + NADP+ + H2O -> phosphonoformate + NADPH + H+ in the system. phosphonoformaldehyde dehydrogenase, encoded by AGI87560.1. PMID 19516340.

biotin biosynthesis from 8-amino-7-oxononanoate II
- dethiobiotin + 2 Reduced-2Fe-2S-Ferredoxins + 2 S-Adenosyl-L-methionine + S-sulfanyl-[sulfur acceptor] -> biotin + 2 5'-deoxyadenosine + 2 L-methionine + 2 Oxidized-2Fe-2S-Ferredoxins + Unsulfurated-Sulfur-Acceptors in the system. biotin synthase (EC 2.8.1.6), encoded by AGI91866.1.

L-selenocysteine biosynthesis II (archaea and eukaryotes)
- ATP + selenide + H2O -> AMP + phosphate + selenophosphate in the system. selenide, water dikinase;selenophosphate synthetase (EC 2.7.9.3), encoded by AGI90488.1.
- ATP + L-serine + ALA-tRNAs -> AMP + L-seryl-SEC-tRNAs + diphosphate in the system. seryl-tRNAsec synthetase;L-serine:tRNASec ligase (AMP-forming) (EC 6.1.1.11), encoded by AGI89269.1.

phosphatidylcholine acyl editing
- ATP + CoA + Long-Chain-Fatty-Acids -> AMP + Long-Chain-Acyl-CoAs + diphosphate in the system. long-chain-fatty-acidmdashCoA ligase;long-chain-fatty-acid-CoA ligase;Very long-chain acyl-CoA synthetase (EC 6.2.1.3), encoded by AGI91071.1.

alkane biosynthesis II
- ATP + CoA + Long-Chain-Fatty-Acids -> AMP + Long-Chain-Acyl-CoAs + diphosphate in the system. long-chain-fatty-acidmdashCoA ligase;long-chain-fatty-acid-CoA ligase;Very long-chain acyl-CoA synthetase (EC 6.2.1.3), encoded by AGI91071.1.

wax esters biosynthesis II
- ATP + CoA + Long-Chain-Fatty-Acids -> AMP + Long-Chain-Acyl-CoAs + diphosphate in the system. long-chain-fatty-acidmdashCoA ligase;long-chain-fatty-acid-CoA ligase;Very long-chain acyl-CoA synthetase (EC 6.2.1.3), encoded by AGI91071.1.

long chain fatty acid ester synthesis (engineered)
- ATP + CoA + Long-Chain-Fatty-Acids -> AMP + Long-Chain-Acyl-CoAs + diphosphate in the system. long-chain-fatty-acidmdashCoA ligase;long-chain-fatty-acid-CoA ligase;Very long-chain acyl-CoA synthetase (EC 6.2.1.3), encoded by AGI91071.1.

long-chain fatty acid activation
- ATP + CoA + Long-Chain-Fatty-Acids -> AMP + Long-Chain-Acyl-CoAs + diphosphate in the system. long-chain-fatty-acidmdashCoA ligase;long-chain-fatty-acid-CoA ligase;Very long-chain acyl-CoA synthetase (EC 6.2.1.3), encoded by AGI91071.1.

2-oxoglutarate decarboxylation to succinyl-CoA
- NAD+ + Oxo-glutarate-dehydrogenase-DH-lipoyl <-> NADH + Oxo-glutarate-dehydrogenase-lipoyl + H+ in the system. dihydrolipoamide dehydrogenase;dihydrolipoate dehydrogenase;dihydrolipoyltranssuccinylase N6-(dihydrolipoyl)lysine:NAD+ oxidoreductase;dihydrolipoyl dehydrogenase (EC 1.8.1.4), encoded by AGI87079.1. PMID 13767908, 13471525, 16746974, 10966480.

acetan biosynthesis
- UDP-alpha-D-glucose + beta-D-GlcA-(1rarr2)-alpha-D-Man-(1rarr3)-beta-D-Glc-(1rarr4)-alpha-D-Glc-1-diphospho-ditrans,octacis-undecaprenol -> alpha-D-glucosyl-(1,2)-beta-D-glucuronate-(1,2)-alpha-D-mannosyl-(1,3)-beta-D-glucosyl-(1,4)-alpha-D-glucosyl-diphosphoundecaprenol + H+ + UDP in the system. beta-D-glucoronate-(1,2)-alpha-D-mannosyl-(1,3)-beta-D-glucosyl-(1,4)-alpha-D-glucosyl-diphosphoundecaprenol glucosyltransferase, encoded by AGI87374.1. PMID 12150936.

fluoroacetate degradation
- fluoroacetate + H2O -> fluoride + glycolate + H+ in the system. fluoroacetate dehalogenase (EC 3.8.1.3), encoded by AGI89610.1. PMID 18807226, 14321384, 5928195.

L-methionine degradation III
- 3-(methylsulfanyl)propanal + NADH + H+ -> methionol + NAD+ in the system. methionol dehydrogenase;methionol:NAD+ oxidoreductase;methionol reductase;methionol:NAD oxidoreductase (EC 1.1.1.1), encoded by AGI92010.1.

phenylethanol biosynthesis
- 2-phenylethanol + NAD+ <-> NADH + phenylacetaldehyde + H+ in the system. 2-phenylethanol:NAD+ oxidoreductase;2-phenylethanol oxidoreductase;2-phenylethanol dehydrogenase;phenylacetaldehyde reductase (EC 1.1.1.1), encoded by AGI92010.1. PMID 12499363.

L-phenylalanine degradation III
- 2-phenylethanol + NAD+ <-> NADH + phenylacetaldehyde + H+ in the system. 2-phenylethanol:NAD+ oxidoreductase;2-phenylethanol oxidoreductase;2-phenylethanol dehydrogenase;phenylacetaldehyde reductase (EC 1.1.1.1), encoded by AGI92010.1. PMID 12499363.

3-methylbutanol biosynthesis (engineered)
- 3-methylbutanol + NAD+ <-> 3-methylbutanal + NADH + H+ in the system. 3-methylbutanol dehydrogenase;3-methlbutanol dehydrogenase;3-methylbutanol:NAD+ oxidoreductase;3-methylbutanal dehydrogenase (EC 1.1.1.1), encoded by AGI92010.1. PMID 9341119.

L-leucine degradation III
- 3-methylbutanol + NAD+ <-> 3-methylbutanal + NADH + H+ in the system. 3-methylbutanol dehydrogenase;3-methlbutanol dehydrogenase;3-methylbutanol:NAD+ oxidoreductase;3-methylbutanal dehydrogenase (EC 1.1.1.1), encoded by AGI92010.1. PMID 9341119.

glycerol degradation V
- dihydroxyacetone + phosphoenolpyruvate -> glycerone phosphate + pyruvate in the system. dihydroxyacetone kinase (EC 2.7.1.121), encoded by AGI91000.1.

4-coumarate degradation (anaerobic)
- 4-hydroxybenzoyl-CoA + 2 H+ + Reduced-2-4Fe-4S-Ferredoxins -> benzoyl-CoA + Oxidized-2-4Fe-4S-Ferredoxins + H2O in the system. 4-hydroxybenzoyl-CoA reductase (EC 1.3.7.9), encoded by AGI86768.1 or AGI86769.1 or AGI87058.1 or AGI88216.1.

phenol degradation II (anaerobic)
- 4-hydroxybenzoyl-CoA + 2 H+ + Reduced-2-4Fe-4S-Ferredoxins -> benzoyl-CoA + Oxidized-2-4Fe-4S-Ferredoxins + H2O in the system. 4-hydroxybenzoyl-CoA reductase (EC 1.3.7.9), encoded by AGI86768.1 or AGI86769.1 or AGI87058.1 or AGI88216.1.

fluoroacetate and fluorothreonine biosynthesis
- 5-fluoro-5-deoxy-D-ribose 1-phosphate -> 5-fluoro-5-deoxy-D-ribulose 1-phosphate in the system. 5-fluoro-5-deoxy-ribose 1-phosphate isomerase, encoded by AGI88277.1. PMID 17574646.

L-valine degradation II
- isobutanol + NAD+ <-> isobutanal + NADH + H+ in the system. isobutanol:NAD+ oxidoreductase;isobutanol dehydrogenase (EC 1.1.1.1), encoded by AGI92010.1.

nicotinate degradation III
- NADP+ + nicotinate + H2O -> 6-hydroxynicotinate + NADPH + H+ in the system. nicotinate hydroxylase (EC 1.17.1.5), encoded by AGI87059.1 or AGI87060.1 or AGI88215.1 or AGI92051.1.

vitamin B6 degradation
- pyridoxamine + pyruvate <-> L-alanine + pyridoxal in the system. pyridoxamine-pyruvate aminotransferase (EC 2.6.1.30), encoded by AGI91284.1.

trehalose biosynthesis II
- ADP-alpha-D-glucose + D-glucose-6-phosphate -> ADP + H+ + alpha,alpha-trehalose 6-phosphate in the system. ADP-glucose:D-glucose-6-phosphate 1-alpha-D-glucosyltransferase;alpha, alpha-trehalose-phosphate synthase [ADP-forming];ADP-glucose trehalose-6-phosphate synthase (EC 2.4.1.347), encoded by AGI88770.1.

mono-trans, poly-cis decaprenyl phosphate biosynthesis
- isopentenyl diphosphate + geranyl diphosphate -> (2Z,6E)-farnesyl diphosphate + diphosphate in the system. E,Z-farnesyl diphosphate synthase (EC 2.5.1.68), encoded by AGI90449.1.
- mono-trans,octa-cis-decaprenyl diphosphate + H2O -> trans,octacis-decaprenyl phosphate + H+ + phosphate in the system. decaprenyl diphosphate phosphatase, encoded by AGI91813.1.

sulfur reduction III
- S0 + NADH-P-OR-NOP + H+ -> hydrogen sulfide + NAD(P)+ in the system. NAD(P)H sulfur oxidoreductase (EC 1.8.1.18), encoded by AGI87160.1.

arachidonate biosynthesis I (6-desaturase, lower eukaryotes)
- 2 FERROCYTOCHROME-B5 + (9Z,12Z)-octadeca-9,12-dienoyl-containing glycerolipid + oxygen + 2 H+ -> 2 Cytochromes-B-Oxidized + (6Z,9Z,12Z)-octadecatrienoyl-containing glycerolipid + 2 H2O in the system. linoleoyl-lipid 6-desaturase (EC 1.14.19.47), encoded by AGI86595.1.

acinetoferrin biosynthesis
- propane-1,3-diamine + NADPH + oxygen -> N-(3-aminopropyl)hydroxylamine + NADP+ + H2O in the system. 1,3-diaminopropane N-monooxygenase, encoded by AGI91187.1.